Benzoate degradation - Mycobacterium canettii CIPT 140070010
KEGG pathway mcx00362
Organism: Mycobacterium canettii CIPT 140070010 (Prokaryotes > Bacteria > Actinomycetota > Mycobacterium)
The steps and any description are KEGG's general ones. This genome's genes are matched to them by orthology.
Class: Metabolism > Xenobiotics biodegradation and metabolism

Reactions:
Cyclohexane-1-carboxylate => trans-4-Hydroxycyclohexanecarboxylate. Cyclohexane-1-carboxylate + 2 Reduced ferredoxin + Oxygen + 2 H+ <=> trans-4-Hydroxycyclohexanecarboxylate + 2 Oxidized ferredoxin + H2O (R13327, EC 1.14.15.40). Catalysed by 3-phenylpropionate/trans-cinnamate dioxygenase ferredoxin reductase component: BN42_30134.
2-Hydroxy-2,4-pentadienoate => 4-Hydroxy-2-oxopentanoate. 2-Hydroxy-2,4-pentadienoate + H2O <=> 4-Hydroxy-2-oxopentanoate (R02601, EC 4.2.1.80). Catalysed by 2-keto-4-pentenoate hydratase: mhpD (BN42_90031).
4-Hydroxy-2-oxopentanoate => Acetaldehyde + Pyruvate. Acetaldehyde + Pyruvate <=> 4-Hydroxy-2-oxopentanoate (R00750, EC 4.1.3.39). Catalysed by 4-hydroxy 2-oxovalerate aldolase: BN42_50147, BN42_90029.
Acetaldehyde <=> Acetyl-CoA. Acetaldehyde + CoA + NAD+ <=> Acetyl-CoA + NADH + H+ (R00228, EC 1.2.1.10). Catalysed by acetaldehyde dehydrogenase: BN42_90030.
3-Oxoadipyl-CoA => Succinyl-CoA + Acetyl-CoA. Succinyl-CoA + Acetyl-CoA <=> CoA + 3-Oxoadipyl-CoA (R00829, EC 2.3.1.16). Catalysed by acetyl-CoA acyltransferase: ltp (BN42_40770), fadA (BN42_90041), fadA (BN42_90051).
2-Carboxy-2,5-dihydro-5-oxofuran-2-acetate <=> 2-Oxo-2,3-dihydrofuran-5-acetate. 2-Carboxy-2,5-dihydro-5-oxofuran-2-acetate <=> 2-Oxo-2,3-dihydrofuran-5-acetate + CO2 (R03470, EC 4.1.1.44). Catalysed by 4-carboxymuconolactone decarboxylase: BN42_20530.
3-Hydroxypimeloyl-CoA => 3-Oxopimeloyl-CoA. 3-Hydroxypimeloyl-CoA + NAD+ <=> 3-Oxopimeloyl-CoA + NADH + H+ (R05305, EC 1.1.1.35). Catalysed by 3-hydroxyacyl-CoA dehydrogenase / enoyl-CoA hydratase / 3-hydroxybutyryl-CoA epimerase: fadB (BN42_20640).
3-Oxopimeloyl-CoA => Glutaryl-CoA. 3-Oxopimeloyl-CoA + CoA <=> Glutaryl-CoA + Acetyl-CoA (R05586, EC 2.3.1.16). Catalysed by acetyl-CoA acyltransferase: ltp, fadA.
Glutaryl-CoA => Crotonoyl-CoA. Glutaryl-CoA + Electron-transferring flavoprotein <=> Crotonoyl-CoA + Reduced electron-transferring flavoprotein + CO2 (R02488, EC 1.3.8.6). Catalysed by glutaryl-CoA dehydrogenase: fadE (BN42_20120).
Crotonoyl-CoA => (S)-3-Hydroxybutanoyl-CoA. (S)-3-Hydroxybutanoyl-CoA <=> Crotonoyl-CoA + H2O (R03026, EC 4.2.1.17). Catalysed by enoyl-CoA hydratase: echA (BN42_20918), echA (BN42_40438), echA (BN42_21395), echA (BN42_41044); 3-hydroxyacyl-CoA dehydrogenase / enoyl-CoA hydratase / 3-hydroxybutyryl-CoA epimerase: fadB.
(S)-3-Hydroxybutanoyl-CoA => Acetoacetyl-CoA. (S)-3-Hydroxybutanoyl-CoA + NADP+ <=> Acetoacetyl-CoA + NADPH + H+ (R01976, EC 1.1.1.157). Catalysed by 3-hydroxybutyryl-CoA dehydrogenase: fadB (BN42_20192), fadB (BN42_21646).
Acetoacetyl-CoA => Acetyl-CoA. 2 Acetyl-CoA <=> CoA + Acetoacetyl-CoA (R00238, EC 2.3.1.16, 2.3.1.9). Catalysed by acetyl-CoA C-acetyltransferase: fadA (BN42_10287), fadA (BN42_20639), ltp (BN42_90014), BN42_30132, fadA (BN42_21228), BN42_20703, fadA (BN42_20922), fadA; acetyl-CoA acyltransferase: ltp, fadA.
